One subsystem of KBase model GCF_000026505.1, a genome-scale metabolic model of Lacticaseibacillus rhamnosus GG: 3 reactions and 3 genes.
The model file names no subsystems; reactions are grouped by the subsystem or pathway that their identifiers have in BiGG, VMH, KEGG or MetaCyc, so a group may be only a fragment of its pathway.

reaction | equation | compartment | EC | gene rule | PMID
UDP-N-acetylmuramate:L-alanine ligase (ADP-forming) | ATP + L-Alanine + UDP-MurNAc => ADP + Phosphate + H+ + UDP-N-acetylmuramoyl-L-alanine | cytosol | 6.3.2.8 | LGG_RS08510 | -
UDP-N-acetylmuramoyl-L-alanine:D-glutamate ligase(ADP-forming) | ATP + D-Glutamate + UDP-N-acetylmuramoyl-L-alanine => ADP + Phosphate + H+ + UDP-N-acetylmuramoyl-L-alanyl-D-glutamate | cytosol | 6.3.2.9 | LGG_RS06155 | -
glutamate racemase | L-Glutamate <=> D-Glutamate | cytosol | 5.1.1.3 | LGG_RS03690 | -

Genes: LGG_RS08510, LGG_RS06155, LGG_RS03690

Subsystem: D-Glutamine and D-glutamate metabolism